One subsystem of Bacteroides_36 (cgj-tang/MAMBO_MCMC_run), a genome-scale metabolic model of an organism or community that the file does not name: 3 reactions and 8 genes.
The model file names no subsystems; reactions are grouped by the subsystem or pathway that their identifiers have in BiGG, VMH, KEGG or MetaCyc, so a group may be only a fragment of its pathway.

reaction | equation | compartment | EC | gene rule | PMID
Acetoacetate:CoA ligase (AMP-forming) | ATP + CoA + H+ + Acetoacetate → PPi + AMP + Acetoacetyl-CoA | cytosol_0 | 6.2.1.16 | ((kb|g.1754.peg.2270) or (kb|g.1754.peg.1087) or (kb|g.1754.peg.1668) or (kb|g.1754.peg.213) or (kb|g.1754.peg.1810)) and unknown gene | -
rxn02527 | NADH + H+ + Butanal ⇌ NAD + n-Butanol | cytosol_0 | 1.1.1.- | ((kb|g.1754.peg.3565) or (kb|g.1754.peg.2266)) and unknown gene | -
ATP:butyrate 1-phosphotransferase | ATP + H+ + Butyrate ⇌ ADP + Butanoylphosphate | cytosol_0 | 2.7.2.7 | kb|g.1754.peg.3119 | -

Genes: kb|g.1754.peg.2270, kb|g.1754.peg.1087, kb|g.1754.peg.1668, kb|g.1754.peg.213, kb|g.1754.peg.1810, kb|g.1754.peg.3565, kb|g.1754.peg.2266, kb|g.1754.peg.3119

Subsystem: Butanoate metabolism